Phenylobacterium-zucineum (paromita98/RECONSTRUCTION-OF-GENOME-SCALE-METABOLIC-MODEL): D-galactose degradation IV
Organism: Phenylobacterium zucineum
26 reactions.

1. Glycerol:NAD+ oxidoreductase, EC 1.1.1.1
   NAD + Glycerol <=> H+ + NADH + D-Glyceraldehyde  (cytosol)

2. Glycerol:NADP+ oxidoreductase, EC 1.1.1.21, 1.1.1.139
   NADP + Glycerol <=> H+ + NADPH + D-Glyceraldehyde  (cytosol)

3. Xylitol:NADP+ oxidoreductase, EC 1.1.1.21, 1.1.1.139
   NADP + Xylitol <=> H+ + NADPH + Xylose  (cytosol)

4. L-Arabitol:NAD+ 1-oxidoreductase, EC 1.1.1.21, 1.1.1.139
   NAD + L-Lyxitol <=> H+ + NADH + L-Arabinose  (cytosol)

5. L-Arabitol:NADP+ 1-oxidoreductase, EC 1.1.1.21, 1.1.1.139
   NADP + L-Lyxitol <=> H+ + NADPH + L-Arabinose  (cytosol)

6. D-Glucitol:NADP+ 1-oxidoreductase, EC 1.1.1.21, 1.1.1.139
   NADP + Sorbitol <=> H+ + D-Glucose + NADPH  (cytosol)

7. Propane-1,2-diol:NAD+ 1-oxidoreductase, EC 1.1.1.21, 1.1.1.139
   NADP + 1,2-Propanediol <=> H+ + NADPH + Lactaldehyde  (cytosol)

8. Lactaldehyde:NAD+ 1-oxidoreductase, EC 1.1.1.21, 1.1.1.139
   NAD + Lactaldehyde <=> H+ + NADH + 2-Oxopropanal  (cytosol)

9. (R)-Lactaldehyde:NAD+ oxidoreductase, EC 1.1.1.21, 1.1.1.139
   NAD + D-Lactaldehyde <=> H+ + NADH + 2-Oxopropanal  (cytosol)

10. Lactaldehyde:NAD+ 1-oxidoreductase, EC 1.1.1.21, 1.1.1.139
   NAD + L-Lactaldehyde <=> H+ + NADH + 2-Oxopropanal  (cytosol)

11. Alditol:NAD+ 1-oxidoreductase, EC 1.1.1.21, 1.1.1.139
   NAD + Alditol <=> H+ + NADH + Aldose  (cytosol)

12. Alditol:NADP+ 1-oxidoreductase, EC 1.1.1.21, 1.1.1.139
   NADP + Alditol <=> H+ + NADPH + Aldose  (cytosol)

13. galactitol:NAD+ 1-oxidoreductase, EC 1.1.1.21, 1.1.1.139
   H+ + NADH + Galactose <=> NAD + Dulcose  (cytosol)

14. galactitol:NADP+ 1-oxidoreductase, EC 1.1.1.21, 1.1.1.139
   H+ + NADPH + Galactose <=> NADP + Dulcose  (cytosol)

15. galactitol:NAD+ 1-oxidoreductase, EC 1.1.1.21, 1.1.1.139
   H+ + NADH + beta D-Galactose <=> NAD + Dulcose  (cytosol)

16. galactitol:NAD+ 1-oxidoreductase, EC 1.1.1.21, 1.1.1.139
   H+ + NADH + alpha-D-Galactose <=> NAD + Dulcose  (cytosol)

17. galactitol:NADP+ 1-oxidoreductase, EC 1.1.1.21, 1.1.1.139
   H+ + NADPH + beta D-Galactose <=> NADP + Dulcose  (cytosol)

18. galactitol:NADP+ 1-oxidoreductase, EC 1.1.1.21, 1.1.1.139
   H+ + NADPH + alpha-D-Galactose <=> NADP + Dulcose  (cytosol)

19. xylitol:NADP+ oxidoreductase, EC 1.1.1.21, 1.1.1.139
   NADP + Xylitol <=> H+ + NADPH + alpha-D-Xylose  (cytosol)

20. xylitol:NADP+ oxidoreductase, EC 1.1.1.21, 1.1.1.139
   NADP + Xylitol <=> H+ + NADPH + beta-D-Xylose  (cytosol)

21. L-Arabitol:NAD+ 1-oxidoreductase, EC 1.1.1.21, 1.1.1.139
   NAD + L-Lyxitol <=> H+ + NADH + beta-L-Arabinose  (cytosol)

22. L-Arabitol:NADP+ 1-oxidoreductase, EC 1.1.1.21, 1.1.1.139
   NADP + L-Lyxitol <=> H+ + NADPH + beta-L-Arabinose  (cytosol)

23. L-Arabitol:NAD+ 1-oxidoreductase, EC 1.1.1.21, 1.1.1.139
   NAD + L-Lyxitol <=> H+ + NADH + alpha-L-Arabinose  (cytosol)

24. L-Arabitol:NADP+ 1-oxidoreductase, EC 1.1.1.21, 1.1.1.139
   NADP + L-Lyxitol <=> H+ + NADPH + alpha-L-Arabinose  (cytosol)

25. Propane-1,2-diol:NAD+ 1-oxidoreductase, EC 1.1.1.21, 1.1.1.139
   NADP + (2S)-propane-1,2-diol <=> H+ + NADPH + L-Lactaldehyde  (cytosol)

26. Propane-1,2-diol:NAD+ 1-oxidoreductase, EC 1.1.1.21, 1.1.1.139
   NADP + (R)-1,2-Propanediol <=> H+ + NADPH + D-Lactaldehyde  (cytosol)